# Amino sugar and nucleotide sugar metabolism - Sinorhizobium meliloti BL225C
KEGG pathway smq00520
Organism: Sinorhizobium meliloti BL225C (Prokaryotes > Bacteria > Alphaproteobacteria > Sinorhizobium)
Genes are placed on KEGG's reference pathway by orthology. The organism may not use every step.
Only part of this genome's gene assignments is listed here.
Class: Metabolism > Glycan biosynthesis and metabolism

UDP-Glc biosynthesis, Glc => UDP-Glc (module M00549, complete in this genome)
(1) alpha-D-Glucose => alpha-D-Glucose 6-phosphate. ATP + alpha-D-Glucose <=> ADP + alpha-D-Glucose 6-phosphate (R01786, EC 2.7.1.2). Catalysed by glucokinase: SinmeB_3266.
(2) alpha-D-Glucose 6-phosphate <=> D-Glucose 1-phosphate. D-Glucose 1-phosphate <=> alpha-D-Glucose 6-phosphate (R00959, EC 5.4.2.2). Catalysed by phosphoglucomutase: SinmeB_2676; phosphomannomutase / phosphoglucomutase: SinmeB_3994.
(3) D-Glucose 1-phosphate <=> UDP-glucose. UTP + D-Glucose 1-phosphate <=> Diphosphate + UDP-glucose (R00289, EC 2.7.7.9). Catalysed by UTP--glucose-1-phosphate uridylyltransferase: SinmeB_2638, SinmeB_3586.

UDP-GlcNAc biosynthesis, prokaryotes, Fru-6P => UDP-GlcNAc (module M00909, complete in this genome)
(1) D-Fructose 6-phosphate => D-Glucosamine 6-phosphate. L-Glutamine + D-Fructose 6-phosphate <=> L-Glutamate + D-Glucosamine 6-phosphate (R00768, EC 2.6.1.16). Catalysed by glutamine---fructose-6-phosphate transaminase (isomerizing): SinmeB_1402.
(2) D-Glucosamine 6-phosphate <=> alpha-D-Glucosamine 1-phosphate. Reaction R02060.
(3) alpha-D-Glucosamine 1-phosphate => N-Acetyl-alpha-D-glucosamine 1-phosphate. Acetyl-CoA + alpha-D-Glucosamine 1-phosphate <=> CoA + N-Acetyl-alpha-D-glucosamine 1-phosphate (R05332, EC 2.3.1.157). Catalysed by bifunctional UDP-N-acetylglucosamine pyrophosphorylase / glucosamine-1-phosphate N-acetyltransferase: SinmeB_1403.
(4) N-Acetyl-alpha-D-glucosamine 1-phosphate => UDP-N-acetyl-alpha-D-glucosamine. UTP + N-Acetyl-alpha-D-glucosamine 1-phosphate <=> Diphosphate + UDP-N-acetyl-alpha-D-glucosamine (R00416, EC 2.7.7.23). Catalysed by bifunctional UDP-N-acetylglucosamine pyrophosphorylase / glucosamine-1-phosphate N-acetyltransferase: SinmeB_1403.

UDP-Xyl/L-Ara biosynthesis, UDP-Glc => UDP-Xyl => UDP-L-Ala (module M00997, complete in this genome)
(1) UDP-glucose => UDP-glucuronate. UDP-glucose + H2O + 2 NAD+ <=> UDP-glucuronate + 2 NADH + 2 H+ (R00286, EC 1.1.1.22). Catalysed by UDPglucose 6-dehydrogenase: SinmeB_0704.
(2) UDP-glucuronate => UDP-D-xylose. Reaction R01384.
(3) UDP-D-xylose <=> UDP-L-arabinose. UDP-L-arabinose <=> UDP-D-xylose (R01473, EC 5.1.3.5). Catalysed by UDP-arabinose 4-epimerase: SinmeB_4221.

UDP-Galf biosynthesis, UDP-Glc => UDP-Galf (module M01004, complete in this genome)
(1) UDP-glucose <=> UDP-alpha-D-galactose (R00291, EC 5.1.3.2). Catalysed by UDP-glucose 4-epimerase: SinmeB_0175, SinmeB_3455, SinmeB_3604.
(2) UDP-alpha-D-galactose <=> UDP-alpha-D-galactofuranose (R00505, EC 5.4.99.9). Catalysed by UDP-galactopyranose mutase: SinmeB_5616.

GDP-Man biosynthesis, Fru-6P => GDP-Man (module M01000, partly present)
(1) D-Fructose 6-phosphate <=> D-Mannose 6-phosphate. D-Mannose 6-phosphate <=> D-Fructose 6-phosphate (R00772, EC 5.3.1.8). Catalysed by mannose-6-phosphate isomerase: SinmeB_2809.
(2) D-Mannose 6-phosphate <=> D-Mannose 1-phosphate (R01818, EC 5.4.2.8). Catalysed by phosphomannomutase / phosphoglucomutase: SinmeB_3994.
(3) D-Mannose 1-phosphate <=> GDP-mannose. Reaction R00885.

Further reactions
N-Acetylmuramic acid alpha-1-phosphate => UDP-N-acetylmuramate. N-Acetylmuramic acid alpha-1-phosphate + UTP <=> UDP-N-acetylmuramate + Diphosphate (R11025, EC 2.7.7.99). Catalysed by N-acetyl-alpha-D-muramate 1-phosphate uridylyltransferase: SinmeB_3142, SinmeB_5850.
UDP-glucuronate <=> UDP-D-galacturonate (R01385, EC 5.1.3.6). Catalysed by UDP-glucuronate 4-epimerase: SinmeB_0705.
Chitobiose => N-Acetyl-D-glucosamine. Chitobiose + H2O <=> 2 N-Acetyl-D-glucosamine (R00022, EC 3.2.1.52). Catalysed by hexosaminidase: SinmeB_3837.
alpha-D-Glucose 6-phosphate <=> beta-D-Fructose 6-phosphate (R02740, EC 5.3.1.9). Catalysed by glucose-6-phosphate isomerase: SinmeB_0118; glucose-6-phosphate isomerase, archaeal: SinmeB_2384, SinmeB_3523.
alpha-D-Glucose 6-phosphate <=> D-Fructose 6-phosphate (R13199, EC 5.3.1.9). Catalysed by glucose-6-phosphate isomerase: SinmeB_0118; glucose-6-phosphate isomerase, archaeal: SinmeB_2384, SinmeB_3523.
D-Glucose 1-phosphate <=> CDP-glucose. CTP + D-Glucose 1-phosphate <=> Diphosphate + CDP-glucose (R00956, EC 2.7.7.33). Catalysed by glucose-1-phosphate cytidylyltransferase: SinmeB_4014, SinmeB_4981.
D-Glucose 1-phosphate => dTDP-glucose. dTTP + D-Glucose 1-phosphate <=> Diphosphate + dTDP-glucose (R02328, EC 2.7.7.24). Catalysed by glucose-1-phosphate thymidylyltransferase: SinmeB_3766.
UDP-glucose => UDP-6-sulfoquinovose. UDP-glucose + Sulfite <=> UDP-6-sulfoquinovose + H2O (R05775, EC 3.13.1.1). Catalysed by UDP-sulfoquinovose synthase: SinmeB_2576.
1,4-beta-D-Xylan => D-Xylose. D-Xylose + 1,4-beta-D-Xylan <=> 1,4-beta-D-Xylan + H2O (R01433, EC 3.2.1.37). Catalysed by xylan 1,4-beta-xylosidase: SinmeB_1729.
UDP-L-arabinose <=> UDP-L-arabinofuranose (R09009, EC 5.4.99.9). Catalysed by UDP-galactopyranose mutase: SinmeB_5616.
D-Mannose => D-Mannose 6-phosphate. Protein N(pi)-phospho-L-histidine + D-Mannose <=> Protein histidine + D-Mannose 6-phosphate (R02630, EC 2.7.1.191). Catalysed by mannose PTS system EIIA component: SinmeB_3147.
D-Fructose => D-Fructose 6-phosphate. ATP + D-Fructose <=> ADP + D-Fructose 6-phosphate (R00760, EC 2.7.1.4). Catalysed by fructokinase: SinmeB_0117.

Modules complete in this genome
UDP-Glc biosynthesis, Glc => UDP-Glc (M00549)
UDP-GlcNAc biosynthesis, prokaryotes, Fru-6P => UDP-GlcNAc (M00909)
UDP-MurNAc biosynthesis, Fru-6P => UDP-MurNAc (M00995)
UDP-Xyl/L-Ara biosynthesis, UDP-Glc => UDP-Xyl => UDP-L-Ala (M00997)
UDP-GlcA/GalA biosynthesis, UDP-Glc => UDP-GlcA => UDP-GalA (M00999)
UDP-Galf biosynthesis, UDP-Glc => UDP-Galf (M01004)
